One subsystem of AGORA2 Pseudomonas aeruginosa DK2, a genome-scale metabolic model of Pseudomonas aeruginosa DK2, version 2.01: 4 reactions and 5 genes.
Reactions are grouped by the subsystem they have in other AGORA2 strains.

1. alpha,beta-Dihydroxyethyl-TPP:formaldehyde glycolaldehydetransferase
   alpha,beta-Dihydroxyethyl-ThDP + formaldehyde <-> glycerone + H+ + Thiamine diphosphate  (cytoplasm)
   Genes: WP_003102816.1

2. D-Xylulose-5-phosphate:formaldehyde glycolaldehydetransferase
   formaldehyde + D-xylulose 5-phosphate(2-) <-> glycerone + Glyceraldehyde 3-phosphate  (cytoplasm)
   Genes: WP_003102816.1

3. formaldehyde dehydrogenase, EC 1.1.1, 1.1.1.284
   hydroxymethylglutathione + NAD+ <-> S-formylglutathionate(1-) + H+ + NADH  (cytoplasm)
   Genes: PADK2_RS06260 or WP_003092351.1

4. S-(hydroxymethyl)glutathione:NADP+ oxidoreductase, EC 1.1.1.284
   S-(hydroxymethyl)glutathione(1-) + NADP+ <-> S-formylglutathionate(1-) + H+ + NADPH  (cytoplasm)
   Genes: WP_003116971.1 or WP_003088939.1 or PADK2_RS06260 or WP_003092351.1

Genes: WP_003102816.1, PADK2_RS06260, WP_003092351.1, WP_003116971.1, WP_003088939.1

Subsystem: Methane metabolism